A KEGG organism pathway
Organism: Humisphaera borealis (Prokaryotes > Bacteria > Planctomycetota > Humisphaera) (part 1 of 3)
Derived from the reference map by orthology, which does not show that the pathway is active here.

Reaction sequence 1:
(1) Pyruvate <=> (S)-2-Acetolactate. (S)-2-Acetolactate + CO2 <=> 2 Pyruvate (R00226, EC 2.2.1.6). Catalysed by acetolactate synthase I/II/III large subunit: ilvB (IPV69_12980); acetolactate synthase I/III small subunit: ilvN (IPV69_09565).
(2) (S)-2-Acetolactate <=> 3-Hydroxy-3-methyl-2-oxobutanoic acid (R05071, EC 1.1.1.86). Catalysed by ketol-acid reductoisomerase: ilvC (IPV69_21535).
(3) 3-Hydroxy-3-methyl-2-oxobutanoic acid <=> (R)-2,3-Dihydroxy-3-methylbutanoate. (R)-2,3-Dihydroxy-3-methylbutanoate + NADP+ <=> 3-Hydroxy-3-methyl-2-oxobutanoic acid + NADPH + H+ (R04440, EC 1.1.1.86). Catalysed by ketol-acid reductoisomerase: ilvC.
Alternative to steps 2-3: (S)-2-Acetolactate => (R)-2,3-Dihydroxy-3-methylbutanoate. (R)-2,3-Dihydroxy-3-methylbutanoate + NADP+ <=> (S)-2-Acetolactate + NADPH + H+ (R04439, EC 1.1.1.86). Catalysed by ketol-acid reductoisomerase: ilvC.
(4) (R)-2,3-Dihydroxy-3-methylbutanoate <=> 3-Methyl-2-oxobutanoic acid. (R)-2,3-Dihydroxy-3-methylbutanoate <=> 3-Methyl-2-oxobutanoic acid + H2O (R04441, EC 4.2.1.9). Catalysed by dihydroxy-acid dehydratase: ilvD (IPV69_03530).
(5) 3-Methyl-2-oxobutanoic acid <=> L-Valine. L-Valine + 2-Oxoglutarate <=> 3-Methyl-2-oxobutanoic acid + L-Glutamate (R01214, EC 2.6.1.42). Catalysed by branched-chain amino acid aminotransferase: IPV69_00455, ilvE (IPV69_25545).
(6) New starting compound: 2-Oxobutanoate <=> (S)-2-Aceto-2-hydroxybutanoate. Pyruvate + 2-Oxobutanoate <=> (S)-2-Aceto-2-hydroxybutanoate + CO2 (R08648, EC 2.2.1.6). Catalysed by acetolactate synthase I/II/III large subunit: ilvB; acetolactate synthase I/III small subunit: ilvN.
(7) (S)-2-Aceto-2-hydroxybutanoate <=> (R)-3-Hydroxy-3-methyl-2-oxopentanoate (R05069, EC 1.1.1.86). Catalysed by ketol-acid reductoisomerase: ilvC.
(8) (R)-3-Hydroxy-3-methyl-2-oxopentanoate <=> (R)-2,3-Dihydroxy-3-methylpentanoate. (R)-2,3-Dihydroxy-3-methylpentanoate + NADP+ <=> (R)-3-Hydroxy-3-methyl-2-oxopentanoate + NADPH + H+ (R05068, EC 1.1.1.86). Catalysed by ketol-acid reductoisomerase: ilvC.
(9) (R)-2,3-Dihydroxy-3-methylpentanoate <=> (S)-3-Methyl-2-oxopentanoic acid. (R)-2,3-Dihydroxy-3-methylpentanoate <=> (S)-3-Methyl-2-oxopentanoic acid + H2O (R05070, EC 4.2.1.9). Catalysed by dihydroxy-acid dehydratase: ilvD.
(10) (S)-3-Methyl-2-oxopentanoic acid <=> L-Isoleucine. L-Isoleucine + 2-Oxoglutarate <=> (S)-3-Methyl-2-oxopentanoic acid + L-Glutamate (R02199, EC 2.6.1.42). Catalysed by branched-chain amino acid aminotransferase: IPV69_00455, ilvE.

Reaction sequence 2:
(1) D-Glyceraldehyde 3-phosphate + Pyruvate <=> 1-Deoxy-D-xylulose 5-phosphate. Pyruvate + D-Glyceraldehyde 3-phosphate <=> 1-Deoxy-D-xylulose 5-phosphate + CO2 (R05636, EC 2.2.1.7). Catalysed by 1-deoxy-D-xylulose-5-phosphate synthase: IPV69_22625.
(2) 1-Deoxy-D-xylulose 5-phosphate <=> 2-C-Methyl-D-erythritol 4-phosphate. 2-C-Methyl-D-erythritol 4-phosphate + NADP+ <=> 1-Deoxy-D-xylulose 5-phosphate + NADPH + H+ (R05688, EC 1.1.1.267). Catalysed by 1-deoxy-D-xylulose-5-phosphate reductoisomerase: IPV69_14390.
(3) 2-C-Methyl-D-erythritol 4-phosphate <=> 4-(Cytidine 5'-diphospho)-2-C-methyl-D-erythritol. 2-C-Methyl-D-erythritol 4-phosphate + CTP <=> 4-(Cytidine 5'-diphospho)-2-C-methyl-D-erythritol + Diphosphate (R05633, EC 2.7.7.60). Catalysed by 2-C-methyl-D-erythritol 4-phosphate cytidylyltransferase: ispD (IPV69_02790), IPV69_16595.
(4) 4-(Cytidine 5'-diphospho)-2-C-methyl-D-erythritol <=> 2-Phospho-4-(cytidine 5'-diphospho)-2-C-methyl-D-erythritol. 4-(Cytidine 5'-diphospho)-2-C-methyl-D-erythritol + ATP <=> 2-Phospho-4-(cytidine 5'-diphospho)-2-C-methyl-D-erythritol + ADP (R05634, EC 2.7.1.148). Catalysed by 4-diphosphocytidyl-2-C-methyl-D-erythritol kinase: ispE (IPV69_12970).
(5) 2-Phospho-4-(cytidine 5'-diphospho)-2-C-methyl-D-erythritol <=> 2-C-Methyl-D-erythritol 2,4-cyclodiphosphate. 2-Phospho-4-(cytidine 5'-diphospho)-2-C-methyl-D-erythritol <=> 2-C-Methyl-D-erythritol 2,4-cyclodiphosphate + CMP (R05637, EC 4.6.1.12). Catalysed by 2-C-methyl-D-erythritol 2,4-cyclodiphosphate synthase: ispF (IPV69_26035).
(6) 2-C-Methyl-D-erythritol 2,4-cyclodiphosphate <=> 1-Hydroxy-2-methyl-2-butenyl 4-diphosphate. 2-C-Methyl-D-erythritol 2,4-cyclodiphosphate + 2 Reduced ferredoxin <=> 1-Hydroxy-2-methyl-2-butenyl 4-diphosphate + H2O + 2 Oxidized ferredoxin (R08689, EC 1.17.7.1). Catalysed by (E)-4-hydroxy-3-methylbut-2-enyl-diphosphate synthase: ispG (IPV69_26275). Alternatively: 1-Hydroxy-2-methyl-2-butenyl 4-diphosphate + H2O + Oxidized flavodoxin <=> 2-C-Methyl-D-erythritol 2,4-cyclodiphosphate + Reduced flavodoxin (R10859, EC 1.17.7.3). Catalysed by (E)-4-hydroxy-3-methylbut-2-enyl-diphosphate synthase: ispG.
(7) 1-Hydroxy-2-methyl-2-butenyl 4-diphosphate <=> Isopentenyl diphosphate. 1-Hydroxy-2-methyl-2-butenyl 4-diphosphate + 2 Reduced ferredoxin + 2 H+ <=> Isopentenyl diphosphate + 2 Oxidized ferredoxin + H2O (R05884, EC 1.17.7.4). Catalysed by 4-hydroxy-3-methylbut-2-en-1-yl diphosphate reductase: ispH (IPV69_18915).
(8) Isopentenyl diphosphate <=> Dimethylallyl diphosphate (R01123, EC 5.3.3.2). Catalysed by isopentenyl-diphosphate Delta-isomerase: idi (IPV69_05105).

Reaction sequence 3:
(1) L-Aspartate <=> 4-Phospho-L-aspartate. ATP + L-Aspartate <=> ADP + 4-Phospho-L-aspartate (R00480, EC 2.7.2.4). Catalysed by aspartate kinase: IPV69_17570.
(2) 4-Phospho-L-aspartate <=> L-Aspartate 4-semialdehyde. L-Aspartate 4-semialdehyde + Orthophosphate + NADP+ <=> 4-Phospho-L-aspartate + NADPH + H+ (R02291, EC 1.2.1.11). Catalysed by aspartate-semialdehyde dehydrogenase: IPV69_12605.
(3) L-Aspartate 4-semialdehyde <=> (2S,4S)-4-Hydroxy-2,3,4,5-tetrahydrodipicolinate. L-Aspartate 4-semialdehyde + Pyruvate <=> (2S,4S)-4-Hydroxy-2,3,4,5-tetrahydrodipicolinate + H2O (R10147, EC 4.3.3.7). Catalysed by 4-hydroxy-tetrahydrodipicolinate synthase: IPV69_07155.
(4) (2S,4S)-4-Hydroxy-2,3,4,5-tetrahydrodipicolinate <=> 2,3,4,5-Tetrahydrodipicolinate. 2,3,4,5-Tetrahydrodipicolinate + NAD+ + H2O <=> (2S,4S)-4-Hydroxy-2,3,4,5-tetrahydrodipicolinate + NADH + H+ (R04198, EC 1.17.1.8). Catalysed by 4-hydroxy-tetrahydrodipicolinate reductase: IPV69_18635. Alternatively: 2,3,4,5-Tetrahydrodipicolinate + NADP+ + H2O <=> (2S,4S)-4-Hydroxy-2,3,4,5-tetrahydrodipicolinate + NADPH + H+ (R04199, EC 1.17.1.8). Catalysed by 4-hydroxy-tetrahydrodipicolinate reductase: IPV69_18635.
(5) 2,3,4,5-Tetrahydrodipicolinate <=> LL-2,6-Diaminoheptanedioate. LL-2,6-Diaminoheptanedioate + 2-Oxoglutarate <=> 2,3,4,5-Tetrahydrodipicolinate + L-Glutamate + H2O (R07613, EC 2.6.1.83). Catalysed by LL-diaminopimelate aminotransferase: IPV69_25435.
(6) LL-2,6-Diaminoheptanedioate <=> meso-2,6-Diaminoheptanedioate (R02735, EC 5.1.1.7). Catalysed by diaminopimelate epimerase: IPV69_14235.
(7) meso-2,6-Diaminoheptanedioate <=> L-Lysine. meso-2,6-Diaminoheptanedioate <=> L-Lysine + CO2 (R00451, EC 4.1.1.20). Catalysed by diaminopimelate decarboxylase: lysA (IPV69_14520).

Reaction sequence 4:
(1) L-Glutamyl-tRNA(Glu) <=> (S)-4-Amino-5-oxopentanoate. L-Glutamyl-tRNA(Glu) + NADPH + H+ <=> (S)-4-Amino-5-oxopentanoate + tRNA(Glu) + NADP+ (R04109, EC 1.2.1.70). Catalysed by glutamyl-tRNA reductase: IPV69_19265.
(2) (S)-4-Amino-5-oxopentanoate <=> 5-Aminolevulinate. 5-Aminolevulinate <=> (S)-4-Amino-5-oxopentanoate (R02272, EC 5.4.3.8). Catalysed by glutamate-1-semialdehyde 2,1-aminomutase: IPV69_02075, IPV69_04290, hemL (IPV69_20690), IPV69_26590.
(3) 5-Aminolevulinate <=> Porphobilinogen. 2 5-Aminolevulinate <=> Porphobilinogen + 2 H2O (R00036, EC 4.2.1.24). Catalysed by porphobilinogen synthase: hemB (IPV69_10470).
(4) Porphobilinogen <=> Hydroxymethylbilane. 4 Porphobilinogen + H2O <=> Hydroxymethylbilane + 4 Ammonia (R00084, EC 2.5.1.61). Catalysed by hydroxymethylbilane synthase: hemC (IPV69_26060).
(5) Hydroxymethylbilane <=> Uroporphyrinogen III. Hydroxymethylbilane <=> Uroporphyrinogen III + H2O (R03165, EC 4.2.1.75). Catalysed by uroporphyrinogen III methyltransferase / synthase: cobA (IPV69_13490).
(6) Uroporphyrinogen III <=> Precorrin 2. 2 S-Adenosyl-L-methionine + Uroporphyrinogen III <=> 2 S-Adenosyl-L-homocysteine + Precorrin 2 (R03194, EC 2.1.1.107). Catalysed by uroporphyrinogen III methyltransferase / synthase: cobA.
(7) Precorrin 2 <=> Sirohydrochlorin. Precorrin 2 + NAD+ <=> Sirohydrochlorin + NADH + H+ (R03947, EC 1.3.1.76). Catalysed by precorrin-2 dehydrogenase: IPV69_20425.
(8) Sirohydrochlorin <=> Siroheme. Siroheme + 2 H+ <=> Fe2+ + Sirohydrochlorin (R02864, EC 4.99.1.4). Catalysed by sirohydrochlorin ferrochelatase: IPV69_01585.

Reaction sequence 5:
(1) Phosphoenolpyruvate + D-Erythrose 4-phosphate <=> 2-Dehydro-3-deoxy-D-arabino-heptonate 7-phosphate. Phosphoenolpyruvate + D-Erythrose 4-phosphate + H2O <=> 2-Dehydro-3-deoxy-D-arabino-heptonate 7-phosphate + Orthophosphate (R01826, EC 2.5.1.54). Catalysed by 3-deoxy-7-phosphoheptulonate synthase: aroF (IPV69_21975), aroF (IPV69_22100).
(2) 2-Dehydro-3-deoxy-D-arabino-heptonate 7-phosphate <=> 3-Dehydroquinate. 2-Dehydro-3-deoxy-D-arabino-heptonate 7-phosphate <=> 3-Dehydroquinate + Orthophosphate (R03083, EC 4.2.3.4). Catalysed by 3-dehydroquinate synthase: aroB (IPV69_21865).
(3) 3-Dehydroquinate <=> 3-Dehydroshikimate. 3-Dehydroquinate <=> 3-Dehydroshikimate + H2O (R03084, EC 4.2.1.10). Catalysed by 3-dehydroquinate dehydratase / shikimate dehydrogenase: IPV69_07160.
(4) 3-Dehydroshikimate <=> Shikimate. Shikimate + NADP+ <=> 3-Dehydroshikimate + NADPH + H+ (R02413, EC 1.1.1.25). Catalysed by 3-dehydroquinate dehydratase / shikimate dehydrogenase: IPV69_07160.
(5) Shikimate <=> Shikimate 3-phosphate. ATP + Shikimate <=> ADP + Shikimate 3-phosphate (R02412, EC 2.7.1.71). Catalysed by shikimate kinase: IPV69_20640.
(6) Shikimate 3-phosphate <=> 5-O-(1-Carboxyvinyl)-3-phosphoshikimate. Phosphoenolpyruvate + Shikimate 3-phosphate <=> Orthophosphate + 5-O-(1-Carboxyvinyl)-3-phosphoshikimate (R03460, EC 2.5.1.19). Catalysed by 3-phosphoshikimate 1-carboxyvinyltransferase: aroA (IPV69_11750).
(7) 5-O-(1-Carboxyvinyl)-3-phosphoshikimate <=> Chorismate. 5-O-(1-Carboxyvinyl)-3-phosphoshikimate <=> Chorismate + Orthophosphate (R01714, EC 4.2.3.5). Catalysed by chorismate synthase: aroC (IPV69_01490).

Reaction sequence 6 (genes listed for only part of it):
(1) Geranylgeranyl diphosphate <=> Prephytoene diphosphate. 2 Geranylgeranyl diphosphate <=> Diphosphate + Prephytoene diphosphate (R02065, EC 2.5.1.32). Catalysed by 15-cis-phytoene synthase: IPV69_01560, IPV69_04900.
(2) Prephytoene diphosphate <=> 15-cis-Phytoene. Prephytoene diphosphate <=> Diphosphate + 15-cis-Phytoene (R04218, EC 2.5.1.32). Catalysed by 15-cis-phytoene synthase: IPV69_01560, IPV69_04900.
(3) 15-cis-Phytoene <=> 15,9'-dicis-Phytofluene. Reaction R09653. No gene is listed for this step.
(4) 15,9'-dicis-Phytofluene <=> 9,15,9'-tricis-zeta-Carotene. Reaction R09654. No gene is listed for this step.
(5) 9,15,9'-tricis-zeta-Carotene <=> 9,9'-dicis-zeta-Carotene. Reaction R09655. No gene is listed for this step.
(6) 9,9'-dicis-zeta-Carotene <=> 7,9,9'-tricis-Neurosporene. Reaction R09656. No gene is listed for this step.
(7) 7,9,9'-tricis-Neurosporene <=> 7,9,7',9'-tetracis-Lycopene. Reaction R09658. No gene is listed for this step.
(8) 7,9,7',9'-tetracis-Lycopene <=> Lycopene. Reaction R07512. No gene is listed for this step.
(9) From the product of step 2: 15-cis-Phytoene <=> all-trans-Phytofluene. 15-cis-Phytoene + Acceptor <=> all-trans-Phytofluene + Reduced acceptor (R09692, EC 1.3.99.28, 1.3.99.29, 1.3.99.31). Catalysed by phytoene desaturase: crtI (IPV69_09185).
(10) all-trans-Phytofluene <=> all-trans-zeta-Carotene. all-trans-Phytofluene + Acceptor <=> all-trans-zeta-Carotene + Reduced acceptor (R04787, EC 1.3.99.28, 1.3.99.29, 1.3.99.31). Catalysed by phytoene desaturase: crtI.
(11) all-trans-zeta-Carotene <=> all-trans-Neurosporene. all-trans-zeta-Carotene + Reduced acceptor + Oxygen <=> all-trans-Neurosporene + 2 H2O + Acceptor (R04798, EC 1.3.99.26, 1.3.99.28, 1.3.99.31). Catalysed by phytoene desaturase: crtI.
(12) all-trans-Neurosporene <=> Lycopene. all-trans-Neurosporene + Reduced acceptor + Oxygen <=> Lycopene + Acceptor + 2 H2O (R04800, EC 1.3.99.26, 1.3.99.31). Catalysed by phytoene desaturase: crtI.

Reaction sequence 7:
(1) L-Valine <=> 3-Methyl-2-oxobutanoic acid. Reaction R01214 (IPV69_00455, ilvE), as in step 5 of reaction sequence 1.
(2) 3-Methyl-2-oxobutanoic acid <=> 2-Dehydropantoate. 5,10-Methylenetetrahydrofolate + 3-Methyl-2-oxobutanoic acid + H2O <=> Tetrahydrofolate + 2-Dehydropantoate (R01226, EC 2.1.2.11). Catalysed by 3-methyl-2-oxobutanoate hydroxymethyltransferase: panB (IPV69_10985).
(3) 2-Dehydropantoate <=> (R)-Pantoate. (R)-Pantoate + NADP+ <=> 2-Dehydropantoate + NADPH + H+ (R02472, EC 1.1.1.169). Catalysed by 2-dehydropantoate 2-reductase: IPV69_15745.
(4) New starting compound: L-Aspartate <=> beta-Alanine. L-Aspartate <=> beta-Alanine + CO2 (R00489, EC 4.1.1.11). Catalysed by aspartate 1-decarboxylase: IPV69_25410.
(5) (R)-Pantoate + beta-Alanine <=> Pantothenate. ATP + (R)-Pantoate + beta-Alanine <=> AMP + Diphosphate + Pantothenate (R02473, EC 6.3.2.1). Catalysed by pantoate--beta-alanine ligase: IPV69_25415.

Reaction sequence 8:
(1) 3-Methyl-2-oxobutanoic acid + Acetyl-CoA <=> alpha-Isopropylmalate. alpha-Isopropylmalate + CoA <=> Acetyl-CoA + 3-Methyl-2-oxobutanoic acid + H2O (R01213, EC 2.3.3.13). Catalysed by 2-isopropylmalate synthase: IPV69_04940, IPV69_10460.
(2) alpha-Isopropylmalate <=> (2R,3S)-3-Isopropylmalate. alpha-Isopropylmalate <=> 2-Isopropylmaleate + H2O (R03968, EC 4.2.1.33). Catalysed by 3-isopropylmalate/(R)-2-methylmalate dehydratase large subunit: IPV69_17445; 3-isopropylmalate/(R)-2-methylmalate dehydratase small subunit: IPV69_12020. Then: (2R,3S)-3-Isopropylmalate <=> 2-Isopropylmaleate + H2O (R04001, EC 4.2.1.33). Catalysed by 3-isopropylmalate/(R)-2-methylmalate dehydratase large subunit: IPV69_17445; 3-isopropylmalate/(R)-2-methylmalate dehydratase small subunit: IPV69_12020.
(3) (2R,3S)-3-Isopropylmalate => 4-Methyl-2-oxopentanoate. (2R,3S)-3-Isopropylmalate + NAD+ <=> (2S)-2-Isopropyl-3-oxosuccinate + NADH + H+ (R04426, EC 1.1.1.85). Catalysed by 3-isopropylmalate dehydrogenase: IPV69_01765. Then: 4-Methyl-2-oxopentanoate + CO2 <=> (2S)-2-Isopropyl-3-oxosuccinate (R01652). Non-enzymatic.

Reaction sequence 9:
(1) D-Glucose 1-phosphate <=> dTDP-glucose. dTTP + D-Glucose 1-phosphate <=> Diphosphate + dTDP-glucose (R02328, EC 2.7.7.24). Catalysed by glucose-1-phosphate thymidylyltransferase: rfbA (IPV69_18925).
(2) dTDP-glucose <=> dTDP-4-oxo-6-deoxy-D-glucose. dTDP-glucose <=> dTDP-4-oxo-6-deoxy-D-glucose + H2O (R06513, EC 4.2.1.46). Catalysed by dTDP-glucose 4,6-dehydratase: IPV69_01240, rfbB (IPV69_18935), IPV69_24840.
(3) dTDP-4-oxo-6-deoxy-D-glucose <=> dTDP-4-dehydro-beta-L-rhamnose (R06514, EC 5.1.3.13). Catalysed by dTDP-4-dehydrorhamnose 3,5-epimerase: rfbC (IPV69_20385).
(4) dTDP-4-dehydro-beta-L-rhamnose <=> dTDP-L-rhamnose. dTDP-L-rhamnose + NADP+ <=> dTDP-4-dehydro-beta-L-rhamnose + NADPH + H+ (R02777, EC 1.1.1.133). Catalysed by dTDP-4-dehydrorhamnose reductase: rfbD (IPV69_18955).

Reaction sequence 10:
(1) Dimethylallyl diphosphate + Isopentenyl diphosphate <=> Geranyl diphosphate. Dimethylallyl diphosphate + Isopentenyl diphosphate <=> Diphosphate + Geranyl diphosphate (R01658, EC 2.5.1.1). Catalysed by geranylgeranyl diphosphate synthase, type I: IPV69_12885; geranylgeranyl diphosphate synthase, type II: IPV69_22620.
(2) Geranyl diphosphate + Isopentenyl diphosphate <=> trans,trans-Farnesyl diphosphate. Geranyl diphosphate + Isopentenyl diphosphate <=> Diphosphate + trans,trans-Farnesyl diphosphate (R02003, EC 2.5.1.10). Catalysed by geranylgeranyl diphosphate synthase, type I: IPV69_12885; geranylgeranyl diphosphate synthase, type II: IPV69_22620.
(3) trans,trans-Farnesyl diphosphate + Isopentenyl diphosphate <=> Geranylgeranyl diphosphate. trans,trans-Farnesyl diphosphate + Isopentenyl diphosphate <=> Diphosphate + Geranylgeranyl diphosphate (R02061, EC 2.5.1.29). Catalysed by geranylgeranyl diphosphate synthase, type I: IPV69_12885; geranylgeranyl diphosphate synthase, type II: IPV69_22620.

Reaction sequence 11:
(1) L-Serine <=> O-Acetyl-L-serine. L-Serine + Acetyl-CoA <=> O-Acetyl-L-serine + CoA (R00586, EC 2.3.1.30). Catalysed by serine O-acetyltransferase: IPV69_16985, IPV69_16995, IPV69_17000, IPV69_24430.
(2) O-Acetyl-L-serine + Hydrogen sulfide <=> L-Cysteine. O-Acetyl-L-serine + Hydrogen sulfide <=> L-Cysteine + Acetate (R00897, EC 2.5.1.47). Catalysed by cysteine synthase: cysK (IPV69_25145).

Reaction sequence 12 (genes listed for only part of it):
(1) 5-Phospho-alpha-D-ribose 1-diphosphate <=> 1-(5-Phospho-D-ribosyl)-ATP. 1-(5-Phospho-D-ribosyl)-ATP + Diphosphate <=> ATP + 5-Phospho-alpha-D-ribose 1-diphosphate (R01071, EC 2.4.2.17). Catalysed by ATP phosphoribosyltransferase: IPV69_05525.
(2) 1-(5-Phospho-D-ribosyl)-ATP <=> Phosphoribosyl-AMP. Reaction R04035. No gene is listed for this step.
(3) Phosphoribosyl-AMP <=> 5-(5-Phospho-D-ribosylaminoformimino)-1-(5-phosphoribosyl)-imidazole-4-carboxamide. Phosphoribosyl-AMP + H2O <=> 5-(5-Phospho-D-ribosylaminoformimino)-1-(5-phosphoribosyl)-imidazole-4-carboxamide (R04037, EC 3.5.4.19). Catalysed by phosphoribosyl-AMP cyclohydrolase: hisI (IPV69_11340).
(4) 5-(5-Phospho-D-ribosylaminoformimino)-1-(5-phosphoribosyl)-imidazole-4-carboxamide <=> N-(5'-Phospho-D-1'-ribulosylformimino)-5-amino-1-(5''-phospho-D-ribosyl)-4-imidazolecarboxamide (R04640, EC 5.3.1.16). Catalysed by phosphoribosylformimino-5-aminoimidazole carboxamide ribotide isomerase: hisA (IPV69_13555).
(5) N-(5'-Phospho-D-1'-ribulosylformimino)-5-amino-1-(5''-phospho-D-ribosyl)-4-imidazolecarboxamide <=> D-erythro-1-(Imidazol-4-yl)glycerol 3-phosphate. N-(5'-Phospho-D-1'-ribulosylformimino)-5-amino-1-(5''-phospho-D-ribosyl)-4-imidazolecarboxamide + L-Glutamine <=> D-erythro-1-(Imidazol-4-yl)glycerol 3-phosphate + 1-(5'-Phosphoribosyl)-5-amino-4-imidazolecarboxamide + L-Glutamate (R04558, EC 4.3.2.10). Catalysed by imidazole glycerol-phosphate synthase subunit HisF: hisF (IPV69_19730); imidazole glycerol-phosphate synthase subunit HisH: hisH (IPV69_26445).
(6) D-erythro-1-(Imidazol-4-yl)glycerol 3-phosphate <=> 3-(Imidazol-4-yl)-2-oxopropyl phosphate. D-erythro-1-(Imidazol-4-yl)glycerol 3-phosphate <=> 3-(Imidazol-4-yl)-2-oxopropyl phosphate + H2O (R03457, EC 4.2.1.19). Catalysed by imidazoleglycerol-phosphate dehydratase: hisB (IPV69_24290).
(7) 3-(Imidazol-4-yl)-2-oxopropyl phosphate <=> L-Histidinol phosphate. L-Histidinol phosphate + 2-Oxoglutarate <=> 3-(Imidazol-4-yl)-2-oxopropyl phosphate + L-Glutamate (R03243, EC 2.6.1.9). Catalysed by histidinol-phosphate aminotransferase: hisC (IPV69_24285).
(8) L-Histidinol phosphate <=> L-Histidinol. L-Histidinol phosphate + H2O <=> L-Histidinol + Orthophosphate (R03013, EC 3.1.3.15). Catalysed by histidinol-phosphatase: IPV69_13040.
(9) L-Histidinol <=> L-Histidinal. L-Histidinol + NAD+ <=> L-Histidinal + NADH + H+ (R03012, EC 1.1.1.23). Catalysed by histidinol dehydrogenase: hisD (IPV69_24280).
(10) L-Histidinal <=> L-Histidine. L-Histidinal + H2O + NAD+ <=> L-Histidine + NADH + H+ (R01163, EC 1.1.1.23). Catalysed by histidinol dehydrogenase: hisD.

Reaction sequence 13 (genes listed for only part of it):
(1) GTP <=> 2,5-Diamino-6-(5-phospho-D-ribosylamino)pyrimidin-4(3H)-one. GTP + 4 H2O <=> Formate + 2,5-Diamino-6-(5-phospho-D-ribosylamino)pyrimidin-4(3H)-one + 2 Orthophosphate (R00425, EC 3.5.4.25). Catalysed by 3,4-dihydroxy 2-butanone 4-phosphate synthase / GTP cyclohydrolase II: IPV69_01325.
(2) 2,5-Diamino-6-(5-phospho-D-ribosylamino)pyrimidin-4(3H)-one <=> 5-Amino-6-(5'-phosphoribosylamino)uracil. 2,5-Diamino-6-(5-phospho-D-ribosylamino)pyrimidin-4(3H)-one + H2O <=> 5-Amino-6-(5'-phosphoribosylamino)uracil + Ammonia (R03459, EC 3.5.4.26). Catalysed by diaminohydroxyphosphoribosylaminopyrimidine deaminase / 5-amino-6-(5-phosphoribosylamino)uracil reductase: ribD (IPV69_19375).
(3) 5-Amino-6-(5'-phosphoribosylamino)uracil <=> 5-Amino-6-(5'-phospho-D-ribitylamino)uracil. 5-Amino-6-(5'-phospho-D-ribitylamino)uracil + NADP+ <=> 5-Amino-6-(5'-phosphoribosylamino)uracil + NADPH + H+ (R03458, EC 1.1.1.193). Catalysed by diaminohydroxyphosphoribosylaminopyrimidine deaminase / 5-amino-6-(5-phosphoribosylamino)uracil reductase: ribD.
(4) 5-Amino-6-(5'-phospho-D-ribitylamino)uracil <=> 5-Amino-6-(1-D-ribitylamino)uracil. Reaction R07280. No gene is listed for this step.
(5) New starting compound: D-Ribulose 5-phosphate <=> L-3,4-Dihydroxybutan-2-one 4-phosphate. D-Ribulose 5-phosphate <=> L-3,4-Dihydroxybutan-2-one 4-phosphate + Formate (R07281, EC 4.1.99.12). Catalysed by 3,4-dihydroxy 2-butanone 4-phosphate synthase / GTP cyclohydrolase II: IPV69_01325.
(6) 5-Amino-6-(1-D-ribitylamino)uracil + L-3,4-Dihydroxybutan-2-one 4-phosphate <=> 6,7-Dimethyl-8-(D-ribityl)lumazine. 5-Amino-6-(1-D-ribitylamino)uracil + L-3,4-Dihydroxybutan-2-one 4-phosphate <=> 6,7-Dimethyl-8-(D-ribityl)lumazine + 2 H2O + Orthophosphate (R04457, EC 2.5.1.78). Catalysed by 6,7-dimethyl-8-ribityllumazine synthase: IPV69_16275.
(7) 6,7-Dimethyl-8-(D-ribityl)lumazine <=> Riboflavin. 2 6,7-Dimethyl-8-(D-ribityl)lumazine <=> Riboflavin + 5-Amino-6-(1-D-ribitylamino)uracil (R00066, EC 2.5.1.9). Catalysed by riboflavin synthase: IPV69_24505.
(8) Riboflavin <=> FMN. ATP + Riboflavin <=> ADP + FMN (R00549, EC 2.7.1.26). Catalysed by riboflavin kinase / FMN adenylyltransferase: ribF (IPV69_05710).
(9) FMN <=> FAD. ATP + FMN <=> Diphosphate + FAD (R00161, EC 2.7.7.2). Catalysed by riboflavin kinase / FMN adenylyltransferase: ribF.

Reaction sequence 14:
(1) Chorismate <=> Anthranilate. Chorismate + Ammonia <=> Anthranilate + Pyruvate + H2O (R00985, EC 4.1.3.27). Catalysed by anthranilate synthase component I: trpE (IPV69_09655). Alternatively: Chorismate + L-Glutamine <=> Anthranilate + Pyruvate + L-Glutamate (R00986, EC 4.1.3.27). Catalysed by anthranilate synthase component I: trpE.
(2) Anthranilate <=> N-(5-Phospho-D-ribosyl)anthranilate. N-(5-Phospho-D-ribosyl)anthranilate + Diphosphate <=> Anthranilate + 5-Phospho-alpha-D-ribose 1-diphosphate (R01073, EC 2.4.2.18). Catalysed by anthranilate phosphoribosyltransferase: trpD (IPV69_13835).
(3) N-(5-Phospho-D-ribosyl)anthranilate <=> 1-(2-Carboxyphenylamino)-1-deoxy-D-ribulose 5-phosphate (R03509, EC 5.3.1.24). Catalysed by phosphoribosylanthranilate isomerase: IPV69_26215.
(4) 1-(2-Carboxyphenylamino)-1-deoxy-D-ribulose 5-phosphate <=> Indoleglycerol phosphate. 1-(2-Carboxyphenylamino)-1-deoxy-D-ribulose 5-phosphate <=> Indoleglycerol phosphate + CO2 + H2O (R03508, EC 4.1.1.48). Catalysed by indole-3-glycerol phosphate synthase: trpC (IPV69_27005).
(5) Indoleglycerol phosphate <=> L-Tryptophan. L-Serine + Indoleglycerol phosphate <=> L-Tryptophan + D-Glyceraldehyde 3-phosphate + H2O (R02722, EC 4.2.1.20). Catalysed by tryptophan synthase alpha chain: IPV69_03355; tryptophan synthase beta chain: trpB (IPV69_02700).

Reaction sequence 15:
(1) Chorismate <=> 4-Hydroxybenzoate. 4-Hydroxybenzoate + Pyruvate <=> Chorismate (R01302, EC 4.1.3.40). Catalysed by chorismate lyase / 3-hydroxybenzoate synthase: IPV69_10830.
(2) 4-Hydroxybenzoate + all-trans-Polyprenyl diphosphate <=> 4-Hydroxy-3-polyprenylbenzoate. all-trans-Polyprenyl diphosphate + 4-Hydroxybenzoate <=> 4-Hydroxy-3-polyprenylbenzoate + Diphosphate (R05000, EC 2.5.1.39). Catalysed by 4-hydroxybenzoate polyprenyltransferase: IPV69_16575.
(3) 4-Hydroxy-3-polyprenylbenzoate <=> 2-Polyprenylphenol. 2-Polyprenylphenol + CO2 <=> 4-Hydroxy-3-polyprenylbenzoate (R04985, EC 4.1.1.98). Catalysed by 4-hydroxy-3-polyprenylbenzoate decarboxylase: IPV69_25725; flavin prenyltransferase: IPV69_16570.

The pathway described above: Biosynthesis of secondary metabolites - Humisphaera borealis
KEGG pathway hbs01110
Class: Pathway map
